SRR9220737.asm1 (Gibbons-Lab/2021_microbiome_course_data): Glutamate metabolism
Organism: an organism or community that the file does not name
7 reactions and 13 genes.
The model file names no subsystems; reactions are grouped by the subsystem or pathway that their identifiers have in BiGG, VMH, KEGG or MetaCyc, so a group may be only a fragment of its pathway.

1. UDP N acetylglucosamine diphosphorylase (UDPACGLP), EC 2.7.7.23
   N-Acetyl-D-glucosamine 1-phosphate + H+ + UTP <-> Diphosphate + UDP-N-acetyl-D-galactosamine  (cytosol)
   Genes: k141_33_364

2. Glutamine synthetase (GLNS), EC 6.3.1.2
   ATP + L-Glutamate + Ammonium -> ADP + L-Glutamine + H+ + Phosphate  (cytosol)
   Genes: k141_25_13 or k141_30_21

3. Glutaminase (GLUN), EC 1.4.1.13, 1.4.7.1, 3.5.1.2, 3.5.1.38, 4.3.3.6, 6.3.4.2, 6.3.5.2, 6.3.5.4, 6.3.5.5
   L-Glutamine + H2O -> L-Glutamate + Ammonium  (cytosol)
   Genes: k141_33_254 or k141_33_327 or k141_33_76 or k141_33_77 or (k141_17_100 and k141_17_101)

4. Glutamate dehydrogenase  NAD (GLUDxi), EC 1.4.1.2, 1.4.1.3, 1.4.1.4
   L-Glutamate + H2O + NAD+ <-> 2-Oxoglutarate + H+ + NADH + Ammonium  (cytosol)
   Genes: k141_22_41

5. Glutamate dehydrogenase (NADP) (GLUDy), EC 1.4.1.13, 1.4.1.3, 1.4.1.4
   L-Glutamate + H2O + NADP+ <-> 2-Oxoglutarate + H+ + NADPH + Ammonium  (cytosol)
   Genes: k141_22_41 or (k141_22_80 and k141_33_326)

6. Glutamate synthase  NADH2 (GLUSx), EC 1.4.1.14
   2-Oxoglutarate + L-Glutamine + H+ + NADH -> 2 L-Glutamate + NAD+  (cytosol)
   Genes: k141_33_326 or k141_33_327 or k141_6_32 or (k141_33_326 and k141_33_327)

7. Glutamate synthase (NADPH) (GLUSy), EC 1.4.1.13
   2-Oxoglutarate + L-Glutamine + H+ + NADPH -> 2 L-Glutamate + NADP+  (cytosol)
   Genes: k141_33_326 or k141_33_327 or k141_6_32 or (k141_22_80 and k141_33_326) or (k141_33_326 and k141_33_327)